modelPP_COL (edkerk/pcSecYeastSpecies): Reactions with no subsystem (part 65 of 117)
Organism: Komagataella phaffii GS115
18080 reactions and 849 genes.

reaction | equation | compartment | EC | gene rule | PMID
PAS_chr3_0236_Post_translation_PSTA_sec_Ssa1_Ydj1_Snl1_complex | H2O + ATP + PAS_chr3_0236_translocate_1 -> H+ + Phosphate + ADP + PAS_chr3_0236_translocate_2 | cytoplasm | - | - | -
PAS_chr3_0236_Post_translation_PSTA_sec_SEC61SEC63C_complex | PAS_chr3_0236_translocate_2 -> PAS_chr3_0236_translocate_3 | cytoplasm | - | - | -
PAS_chr3_0252_Post_translation_PSTA_sec_RAC_complex | PAS_chr3_0252_peptide -> PAS_chr3_0252_translocate_1 | cytoplasm | - | - | -
PAS_chr3_0252_Post_translation_PSTA_sec_Ssa1_Ydj1_Snl1_complex | H2O + ATP + PAS_chr3_0252_translocate_1 -> H+ + Phosphate + ADP + PAS_chr3_0252_translocate_2 | cytoplasm | - | - | -
PAS_chr3_0252_Post_translation_PSTA_sec_SEC61SEC63C_complex | PAS_chr3_0252_translocate_2 -> PAS_chr3_0252_translocate_3 | cytoplasm | - | - | -
PAS_chr3_0252_ERNG_NG_OSTC_complex ER N-glycosylation | (Glc)3(GlcNAc)2(Man)9(PP-Dol)1 + PAS_chr3_0252 -> Dolichyl phosphate + PAS_chr3_0252_G3M9 | endoplasmic reticulum | - | - | -
PAS_chr3_0252_ERNG_FLI_NG_Cwh41p_complex ER Glycan trimming I | H2O + PAS_chr3_0252_G3M9 -> D-Glucose + PAS_chr3_0252_G2M9 | endoplasmic reticulum | - | - | -
PAS_chr3_0252_ERNG_FLII_NG_Rot2p_complex ER Glycan trimming II | H2O + PAS_chr3_0252_G2M9 -> D-Glucose + PAS_chr3_0252_G1M9 | endoplasmic reticulum | - | - | -
PAS_chr3_0252_ERNG_FLIII_NG_Rot2p_complex ER Glycan trimming III | H2O + PAS_chr3_0252_G1M9 -> D-Glucose + PAS_chr3_0252_M9 | endoplasmic reticulum | - | - | -
PAS_chr3_0252_ERNG_FLIV_NG_Mns1p_complex ER demanosylation I | H2O + PAS_chr3_0252_M9 -> D-Mannose + PAS_chr3_0252_M8 | endoplasmic reticulum | - | - | -
PAS_chr3_0252_M8_COPII_TransM_ERGL1B_sec_Sec12p_Sar1p_Sec23p_Sec24p_Bet1p_Bos1p_complex Pre budding complex forming for soluble proteins | H2O + GTP + PAS_chr3_0252_M8 -> Phosphate + H+ + GDP + PAS_chr3_0252_M8_COP_coated | endoplasmic reticulum | - | - | -
PAS_chr3_0252_M8_COPII_TransM_ERGL1B_sec_Sec12p_Sar1p_Shl23p_Lst1p_Bet1p_Bos1p_complex Pre budding complex forming for soluble proteins | H2O + GTP + PAS_chr3_0252_M8 -> Phosphate + H+ + GDP + PAS_chr3_0252_M8_COP_coated | endoplasmic reticulum | - | - | -
PAS chr3 0252 M9 ERAD misfold sec Kar2p complex | 11 ATP + 11 H2O + PAS_chr3_0252_M9 -> 11 ADP + 11 Phosphate + 11 H+ + PAS_chr3_0252_M9_misf | endoplasmic reticulum | - | - | -
PAS chr3 0252 M9 ERAD2B | PAS_chr3_0252_M9_misf -> PAS_chr3_0252_M9_misf_G1 | endoplasmic reticulum | - | - | -
PAS_chr3_0252_M9_ER demanosylation_s_ERAD3A_sec_Mns1p_complex | H2O + PAS_chr3_0252_M9_misf_G1 -> D-Mannose + PAS_chr3_0252_M9_misf_G2 | endoplasmic reticulum | - | - | -
PAS_chr3_0252_M9_ERNG_FL_NG_Htm1p_Pdi1P complex ER demanosylation | H2O + PAS_chr3_0252_M9_misf_G2 -> D-Mannose + PAS_chr3_0252_M9_misf_G3 | endoplasmic reticulum | - | - | -
PAS chr3 0252 M9 GPImisfoldII | PAS_chr3_0252_M9_misf_G3 -> PAS_chr3_0252_M9_misf_G4 | endoplasmic reticulum | - | - | -
PAS chr3 0252 M9 sec Ubc6p Ubc7p Hrd1p Hrd3p Der1p complex | PAS_chr3_0252_M9_misf_G4 -> PAS_chr3_0252_M9_misf_G5 | endoplasmic reticulum | - | - | -
PAS chr3 0252 M9 ERADM2 sec Ubc6p Ubc7p Doa10p complex | PAS_chr3_0252_M9_misf_G4 -> PAS_chr3_0252_M9_misf_G5 | endoplasmic reticulum | - | - | -
PAS chr3 0252 M9 cycle accumulation | PAS_chr3_0252_M9_misf -> PAS_chr3_0252_M9_misf2 | endoplasmic reticulum | - | - | -
PAS chr3 0252 M9 cycle accumulation sec acc kar2p complex | 110 ATP + 110 H2O + PAS_chr3_0252_M9_misf2 -> 110 ADP + 110 Phosphate + 110 H+ + PAS_chr3_0252_M9_misfolding_acc | endoplasmic reticulum | - | - | -
PAS_chr3_0253 folding into c | PAS_chr3_0253_peptide -> PAS_chr3_0253_folding | cytoplasm | - | - | -
PAS_chr3_0253 Misfolding | PAS_chr3_0253_folding -> PAS_chr3_0253_misfolding | cytoplasm | - | - | -
PAS_chr3_0253 Misfolding | PAS_chr3_0253_misfolding -> PAS_chr3_0253_subunit | cytoplasm | - | - | -
r_PAS_chr3_0253_subunit_degradation | 679 H2O + 679 ATP + PAS_chr3_0253_subunit -> 679 H+ + 679 Phosphate + 17 L-Glutamine + 33 L-Glutamate + 679 ADP + 11 L-Methionine + 35 L-Serine + 35 L-Alanine + 33 L-Aspartate + 36 Glycine + 28 L-Asparagine + 23 L-Arginine + 5 L-Tryptophan + 24 L-Phenylalanine + 33 L-Lysine + 15 L-Tyrosine + 27 L-Threonine + 5 L-Cysteine + 46 L-Leucine + 16 L-Histidine + 36 L-Valine + 33 L-Proline + 33 L-Isoleucine | cytoplasm | - | - | -
PAS_chr3_0257 folding into c | PAS_chr3_0257_peptide -> PAS_chr3_0257_folding | cytoplasm | - | - | -
PAS_chr3_0257 Misfolding | PAS_chr3_0257_folding -> PAS_chr3_0257_misfolding | cytoplasm | - | - | -
PAS_chr3_0257 Misfolding | PAS_chr3_0257_misfolding -> PAS_chr3_0257_subunit | cytoplasm | - | - | -
r_PAS_chr3_0257_subunit_degradation | 326 H2O + 326 ATP + PAS_chr3_0257_subunit -> 326 H+ + 326 Phosphate + 14 L-Glutamine + 19 L-Glutamate + 326 ADP + 9 L-Methionine + 12 L-Serine + 17 L-Alanine + 17 L-Aspartate + 17 Glycine + 7 L-Asparagine + 13 L-Arginine + 2 L-Tryptophan + 4 L-Phenylalanine + 23 L-Lysine + 5 L-Tyrosine + 10 L-Threonine + 4 L-Cysteine + 25 L-Leucine + 5 L-Histidine + 16 L-Valine + 17 L-Proline + 16 L-Isoleucine | cytoplasm | - | - | -
PAS_chr3_0262 folding into c | PAS_chr3_0262_peptide -> PAS_chr3_0262_folding | cytoplasm | - | - | -
PAS_chr3_0262 Misfolding | PAS_chr3_0262_folding -> PAS_chr3_0262_misfolding | cytoplasm | - | - | -
PAS_chr3_0262 Misfolding | PAS_chr3_0262_misfolding -> PAS_chr3_0262_subunit | cytoplasm | - | - | -
r_PAS_chr3_0262_subunit_degradation | 262 H2O + 262 ATP + PAS_chr3_0262_subunit -> 262 H+ + 262 Phosphate + 5 L-Glutamine + 14 L-Glutamate + 262 ADP + 6 L-Methionine + 11 L-Serine + 10 L-Alanine + 13 L-Aspartate + 13 Glycine + 10 L-Asparagine + 13 L-Arginine + 4 L-Tryptophan + 7 L-Phenylalanine + 12 L-Lysine + 6 L-Tyrosine + 11 L-Threonine + 3 L-Cysteine + 23 L-Leucine + 4 L-Histidine + 15 L-Valine + 10 L-Proline + 13 L-Isoleucine | cytoplasm | - | - | -
PAS_chr3_0271_Post_translation_PSTA_sec_RAC_complex | PAS_chr3_0271_peptide -> PAS_chr3_0271_translocate_1 | cytoplasm | - | - | -
PAS_chr3_0271_Post_translation_PSTA_sec_Ssa1_Ydj1_Snl1_complex | H2O + ATP + PAS_chr3_0271_translocate_1 -> H+ + Phosphate + ADP + PAS_chr3_0271_translocate_2 | cytoplasm | - | - | -
PAS_chr3_0271_Post_translation_PSTA_sec_SEC61SEC63C_complex | PAS_chr3_0271_translocate_2 -> PAS_chr3_0271_translocate_3 | cytoplasm | - | - | -
PAS_chr3_0277 folding into c | PAS_chr3_0277_peptide -> PAS_chr3_0277_folding | cytoplasm | - | - | -
PAS_chr3_0277 Misfolding | PAS_chr3_0277_folding -> PAS_chr3_0277_misfolding | cytoplasm | - | - | -
PAS_chr3_0277 Misfolding | PAS_chr3_0277_misfolding -> PAS_chr3_0277_subunit | cytoplasm | - | - | -
r_PAS_chr3_0277_subunit_degradation | 639 H2O + 639 ATP + PAS_chr3_0277_subunit -> 639 H+ + 639 Phosphate + 15 L-Glutamine + 30 L-Glutamate + 639 ADP + 8 L-Methionine + 26 L-Serine + 51 L-Alanine + 31 L-Aspartate + 47 Glycine + 22 L-Asparagine + 21 L-Arginine + 9 L-Tryptophan + 21 L-Phenylalanine + 32 L-Lysine + 15 L-Tyrosine + 17 L-Threonine + 5 L-Cysteine + 43 L-Leucine + 12 L-Histidine + 27 L-Valine + 20 L-Proline + 41 L-Isoleucine | cytoplasm | - | - | -
PAS_chr3_0281 folding into c | PAS_chr3_0281_peptide -> PAS_chr3_0281_folding | cytoplasm | - | - | -
PAS_chr3_0281 Misfolding | PAS_chr3_0281_folding -> PAS_chr3_0281_misfolding | cytoplasm | - | - | -
PAS_chr3_0281 Misfolding | PAS_chr3_0281_misfolding -> PAS_chr3_0281_subunit | cytoplasm | - | - | -
r_PAS_chr3_0281_subunit_degradation | 258 H2O + 258 ATP + PAS_chr3_0281_subunit -> 258 H+ + 258 Phosphate + 5 L-Glutamine + 23 L-Glutamate + 258 ADP + 4 L-Methionine + 16 L-Serine + 14 L-Alanine + 16 L-Aspartate + 11 Glycine + 4 L-Asparagine + 13 L-Arginine + 5 L-Tryptophan + 6 L-Phenylalanine + 21 L-Lysine + 5 L-Tyrosine + 6 L-Threonine + 2 L-Cysteine + 15 L-Leucine + 7 L-Histidine + 9 L-Valine + 5 L-Proline + 13 L-Isoleucine | cytoplasm | - | - | -
PAS_chr3_0282_Post_translation_PSTA_sec_RAC_complex | PAS_chr3_0282_peptide -> PAS_chr3_0282_translocate_1 | cytoplasm | - | - | -
PAS_chr3_0282_Post_translation_PSTA_sec_Ssa1_Ydj1_Snl1_complex | H2O + ATP + PAS_chr3_0282_translocate_1 -> H+ + Phosphate + ADP + PAS_chr3_0282_translocate_2 | cytoplasm | - | - | -
PAS_chr3_0282_Post_translation_PSTA_sec_SEC61SEC63C_complex | PAS_chr3_0282_translocate_2 -> PAS_chr3_0282_translocate_3 | cytoplasm | - | - | -
PAS_chr3_0283 folding into c | PAS_chr3_0283_peptide -> PAS_chr3_0283_folding | cytoplasm | - | - | -
PAS_chr3_0283 Misfolding | PAS_chr3_0283_folding -> PAS_chr3_0283_misfolding | cytoplasm | - | - | -
PAS_chr3_0283 Misfolding | PAS_chr3_0283_misfolding -> PAS_chr3_0283_subunit | cytoplasm | - | - | -
r_PAS_chr3_0283_subunit_degradation | 726 H2O + 726 ATP + PAS_chr3_0283_subunit -> 726 H+ + 726 Phosphate + 15 L-Glutamine + 40 L-Glutamate + 726 ADP + 11 L-Methionine + 50 L-Serine + 34 L-Alanine + 34 L-Aspartate + 35 Glycine + 30 L-Asparagine + 20 L-Arginine + 13 L-Tryptophan + 15 L-Phenylalanine + 36 L-Lysine + 22 L-Tyrosine + 23 L-Threonine + 13 L-Cysteine + 47 L-Leucine + 6 L-Histidine + 47 L-Valine + 34 L-Proline + 35 L-Isoleucine | cytoplasm | - | - | -
PAS_chr3_0285 folding into c | PAS_chr3_0285_peptide -> PAS_chr3_0285_folding | cytoplasm | - | - | -
PAS_chr3_0285 Misfolding | PAS_chr3_0285_folding -> PAS_chr3_0285_misfolding | cytoplasm | - | - | -
PAS_chr3_0285 Misfolding | PAS_chr3_0285_misfolding -> PAS_chr3_0285_subunit | cytoplasm | - | - | -
r_PAS_chr3_0285_subunit_degradation | 1046 H2O + 1046 ATP + PAS_chr3_0285_subunit -> 1046 H+ + 1046 Phosphate + 27 L-Glutamine + 70 L-Glutamate + 1046 ADP + 15 L-Methionine + 51 L-Serine + 36 L-Alanine + 49 L-Aspartate + 46 Glycine + 31 L-Asparagine + 42 L-Arginine + 9 L-Tryptophan + 30 L-Phenylalanine + 73 L-Lysine + 30 L-Tyrosine + 56 L-Threonine + 10 L-Cysteine + 64 L-Leucine + 19 L-Histidine + 56 L-Valine + 45 L-Proline + 47 L-Isoleucine | cytoplasm | - | - | -
PAS_chr3_0291_Post_translation_PSTB_sec_Sgt2_Get4_Get5_complex | PAS_chr3_0291_peptide -> PAS_chr3_0291_translocate_1 | cytoplasm | - | - | -
PAS_chr3_0291_Post_translation_PSTB_sec_Get3_complex | H2O + ATP + PAS_chr3_0291_translocate_1 -> H+ + Phosphate + ADP + PAS_chr3_0291_translocate_2 | cytoplasm | - | - | -
PAS_chr3_0294 folding into c | PAS_chr3_0294_peptide -> PAS_chr3_0294_folding | cytoplasm | - | - | -
PAS_chr3_0294 Misfolding | PAS_chr3_0294_folding -> PAS_chr3_0294_misfolding | cytoplasm | - | - | -
PAS_chr3_0294 Misfolding | PAS_chr3_0294_misfolding -> PAS_chr3_0294_subunit | cytoplasm | - | - | -
r_PAS_chr3_0294_subunit_degradation | 586 H2O + 586 ATP + PAS_chr3_0294_subunit -> 586 H+ + 586 Phosphate + 18 L-Glutamine + 36 L-Glutamate + 586 ADP + 9 L-Methionine + 22 L-Serine + 28 L-Alanine + 27 L-Aspartate + 30 Glycine + 30 L-Asparagine + 25 L-Arginine + 2 L-Tryptophan + 11 L-Phenylalanine + 25 L-Lysine + 12 L-Tyrosine + 25 L-Threonine + 7 L-Cysteine + 42 L-Leucine + 9 L-Histidine + 39 L-Valine + 18 L-Proline + 37 L-Isoleucine | cytoplasm | - | - | -
PAS_chr3_0305_Post_translation_PSTA_sec_RAC_complex | PAS_chr3_0305_peptide -> PAS_chr3_0305_translocate_1 | cytoplasm | - | - | -
PAS_chr3_0305_Post_translation_PSTA_sec_Ssa1_Ydj1_Snl1_complex | H2O + ATP + PAS_chr3_0305_translocate_1 -> H+ + Phosphate + ADP + PAS_chr3_0305_translocate_2 | cytoplasm | - | - | -
PAS_chr3_0305_Post_translation_PSTA_sec_SEC61SEC63C_complex | PAS_chr3_0305_translocate_2 -> PAS_chr3_0305_translocate_3 | cytoplasm | - | - | -
PAS_chr3_0306_Post_translation_PSTA_sec_RAC_complex | PAS_chr3_0306_peptide -> PAS_chr3_0306_translocate_1 | cytoplasm | - | - | -
PAS_chr3_0306_Post_translation_PSTA_sec_Ssa1_Ydj1_Snl1_complex | H2O + ATP + PAS_chr3_0306_translocate_1 -> H+ + Phosphate + ADP + PAS_chr3_0306_translocate_2 | cytoplasm | - | - | -
PAS_chr3_0306_Post_translation_PSTA_sec_SEC61SEC63C_complex | PAS_chr3_0306_translocate_2 -> PAS_chr3_0306_translocate_3 | cytoplasm | - | - | -
PAS_chr3_0317_Post_translation_PSTA_sec_RAC_complex | PAS_chr3_0317_peptide -> PAS_chr3_0317_translocate_1 | cytoplasm | - | - | -
PAS_chr3_0317_Post_translation_PSTA_sec_Ssa1_Ydj1_Snl1_complex | H2O + ATP + PAS_chr3_0317_translocate_1 -> H+ + Phosphate + ADP + PAS_chr3_0317_translocate_2 | cytoplasm | - | - | -
PAS_chr3_0317_Post_translation_PSTA_sec_SEC61SEC63C_complex | PAS_chr3_0317_translocate_2 -> PAS_chr3_0317_translocate_3 | cytoplasm | - | - | -
PAS_chr3_0317_OG_EROG_Pmt2p_Pmt5p_Pmt1p_Pmt6p_Pmt4p_complex ER O-glycosylation | 2 Dolichyl phosphate D-mannose + PAS_chr3_0317 -> 2 Dolichyl phosphate + PAS_chr3_0317_OG_M1 | endoplasmic reticulum | - | - | -
PAS chr3 0317 OG M1 ERAD misfold sec Kar2p complex | 11 ATP + 11 H2O + PAS_chr3_0317_OG_M1 -> 11 ADP + 11 Phosphate + 11 H+ + PAS_chr3_0317_OG_M1_misf | endoplasmic reticulum | - | - | -
PAS chr3 0317 OG M1 ERAD2B | PAS_chr3_0317_OG_M1_misf -> PAS_chr3_0317_OG_M1_misf_G1 | endoplasmic reticulum | - | - | -
PAS_chr3_0317_OG_M1_ER no real function3 | PAS_chr3_0317_OG_M1_misf_G1 -> PAS_chr3_0317_OG_M1_misf_G2 | endoplasmic reticulum | - | - | -
PAS_chr3_0317_OG_M1_ER no real function4 | PAS_chr3_0317_OG_M1_misf_G2 -> PAS_chr3_0317_OG_M1_misf_G3 | endoplasmic reticulum | - | - | -
PAS chr3 0317 OG M1 GPImisfoldII | PAS_chr3_0317_OG_M1_misf_G3 -> PAS_chr3_0317_OG_M1_misf_G4 | endoplasmic reticulum | - | - | -
PAS_chr3_0317_OG_M1_Survaliancecplx formation of misfoled protein_Yos9p_Hrd3p_Hrd1p_Usa1p_Der1p | PAS_chr3_0317_OG_M1_misf_G4 -> PAS_chr3_0317_OG_M1_misf_G5 | endoplasmic reticulum | - | - | -
PAS chr3 0317 OG M1 cycle accumulation | PAS_chr3_0317_OG_M1_misf -> PAS_chr3_0317_OG_M1_misf2 | endoplasmic reticulum | - | - | -
PAS chr3 0317 OG M1 cycle accumulation sec acc kar2p complex | 110 ATP + 110 H2O + PAS_chr3_0317_OG_M1_misf2 -> 110 ADP + 110 Phosphate + 110 H+ + PAS_chr3_0317_OG_M1_misfolding_acc | endoplasmic reticulum | - | - | -
PAS_chr3_0317_OG_M1_s_COPII_normal_ERGL1A_sec_Sec12p_Sar1p_Sec23p_Sec24p_Erv29p_Bet1p_Bos1p_complex Pre budding complex forming for soluble proteins | H2O + GTP + PAS_chr3_0317_OG_M1 -> Phosphate + H+ + GDP + PAS_chr3_0317_OG_M1_COP_coated | endoplasmic reticulum | - | - | -
PAS_chr3_0317_OG_M1_s_COPII_normal_ERGL1A_sec_Sec12p_Sar1p_Shl23p_Lst1p_Erv29p_Bet1p_Bos1p_complex Pre budding complex forming for soluble proteins | H2O + GTP + PAS_chr3_0317_OG_M1 -> Phosphate + H+ + GDP + PAS_chr3_0317_OG_M1_COP_coated | endoplasmic reticulum | - | - | -
PAS_chr3_0330 folding into c | PAS_chr3_0330_peptide -> PAS_chr3_0330_folding | cytoplasm | - | - | -
PAS_chr3_0330 Misfolding | PAS_chr3_0330_folding -> PAS_chr3_0330_misfolding | cytoplasm | - | - | -
PAS_chr3_0330 Misfolding | PAS_chr3_0330_misfolding -> PAS_chr3_0330_subunit | cytoplasm | - | - | -
r_PAS_chr3_0330_subunit_degradation | 357 H2O + 357 ATP + PAS_chr3_0330_subunit -> 357 H+ + 357 Phosphate + 12 L-Glutamine + 20 L-Glutamate + 357 ADP + 4 L-Methionine + 17 L-Serine + 12 L-Alanine + 19 L-Aspartate + 19 Glycine + 17 L-Asparagine + 13 L-Arginine + 7 L-Tryptophan + 19 L-Phenylalanine + 16 L-Lysine + 13 L-Tyrosine + 14 L-Threonine + 4 L-Cysteine + 22 L-Leucine + 6 L-Histidine + 21 L-Valine + 9 L-Proline + 12 L-Isoleucine | cytoplasm | - | - | -
PAS_chr3_0342 folding into c | PAS_chr3_0342_peptide -> PAS_chr3_0342_folding | cytoplasm | - | - | -
PAS_chr3_0342 Misfolding | PAS_chr3_0342_folding -> PAS_chr3_0342_misfolding | cytoplasm | - | - | -
PAS_chr3_0342 Misfolding | PAS_chr3_0342_misfolding -> PAS_chr3_0342_subunit | cytoplasm | - | - | -
r_PAS_chr3_0342_subunit_degradation | 985 H2O + 985 ATP + PAS_chr3_0342_subunit -> 985 H+ + 985 Phosphate + 29 L-Glutamine + 46 L-Glutamate + 985 ADP + 18 L-Methionine + 63 L-Serine + 45 L-Alanine + 45 L-Aspartate + 56 Glycine + 44 L-Asparagine + 35 L-Arginine + 3 L-Tryptophan + 41 L-Phenylalanine + 52 L-Lysine + 14 L-Tyrosine + 33 L-Threonine + 2 L-Cysteine + 74 L-Leucine + 15 L-Histidine + 51 L-Valine + 31 L-Proline + 62 L-Isoleucine | cytoplasm | - | - | -
PAS_chr3_0349 folding into c | PAS_chr3_0349_peptide -> PAS_chr3_0349_folding | cytoplasm | - | - | -
PAS_chr3_0349 Misfolding | PAS_chr3_0349_folding -> PAS_chr3_0349_misfolding | cytoplasm | - | - | -
PAS_chr3_0349 Misfolding | PAS_chr3_0349_misfolding -> PAS_chr3_0349_subunit | cytoplasm | - | - | -
r_PAS_chr3_0349_subunit_degradation | 349 H2O + 349 ATP + PAS_chr3_0349_subunit -> 349 H+ + 349 Phosphate + 8 L-Glutamine + 20 L-Glutamate + 349 ADP + 4 L-Methionine + 17 L-Serine + 31 L-Alanine + 11 L-Aspartate + 24 Glycine + 10 L-Asparagine + 14 L-Arginine + L-Tryptophan + 7 L-Phenylalanine + 19 L-Lysine + 9 L-Tyrosine + 14 L-Threonine + L-Cysteine + 28 L-Leucine + 2 L-Histidine + 19 L-Valine + 8 L-Proline + 23 L-Isoleucine | cytoplasm | - | - | -
PAS_chr3_0354 folding into c | PAS_chr3_0354_peptide -> PAS_chr3_0354_folding | cytoplasm | - | - | -
PAS_chr3_0354 Misfolding | PAS_chr3_0354_folding -> PAS_chr3_0354_misfolding | cytoplasm | - | - | -
PAS_chr3_0354 Misfolding | PAS_chr3_0354_misfolding -> PAS_chr3_0354_subunit | cytoplasm | - | - | -
r_PAS_chr3_0354_subunit_degradation | 704 H2O + 704 ATP + PAS_chr3_0354_subunit -> 704 H+ + 704 Phosphate + 23 L-Glutamine + 27 L-Glutamate + 704 ADP + 12 L-Methionine + 42 L-Serine + 28 L-Alanine + 24 L-Aspartate + 23 Glycine + 29 L-Asparagine + 29 L-Arginine + 7 L-Tryptophan + 24 L-Phenylalanine + 37 L-Lysine + 25 L-Tyrosine + 32 L-Threonine + 11 L-Cysteine + 65 L-Leucine + 20 L-Histidine + 31 L-Valine + 22 L-Proline + 32 L-Isoleucine | cytoplasm | - | - | -
PAS_chr3_0357 signal peptide recognition | PAS_chr3_0357_peptide -> PAS_chr3_0357_translocate_1 | cytoplasm | - | - | -
PAS_chr3_0357 signal peptide recognition | PAS_chr3_0357_translocate_1 -> PAS_chr3_0357_translocate_2 | cytoplasm | - | - | -
Biding of PAS_chr3_0357-SRPC-SRC to the translocator SEC61C SRCPC and SRC dissociation | 2 H2O + 2 GTP + PAS_chr3_0357_translocate_2 -> H+ + 2 Phosphate + 2 GDP + PAS_chr3_0357_translocate_3 | cytoplasm | - | - | -
Biding of PAS_chr3_0357-SRPC-SRC to the translocator SEC61C alternative SRCPC and SRC dissociation | 2 H2O + 2 GTP + PAS_chr3_0357_translocate_2 -> H+ + 2 Phosphate + 2 GDP + PAS_chr3_0357_translocate_3 | cytoplasm | - | - | -
PAS_chr3_0357_ERNG_NG_OSTC_complex ER N-glycosylation | 2 (Glc)3(GlcNAc)2(Man)9(PP-Dol)1 + PAS_chr3_0357 -> 2 Dolichyl phosphate + PAS_chr3_0357_G3M9 | endoplasmic reticulum | - | - | -
PAS_chr3_0357_ERNG_FLI_NG_Cwh41p_complex ER Glycan trimming I | 2 H2O + PAS_chr3_0357_G3M9 -> 2 D-Glucose + PAS_chr3_0357_G2M9 | endoplasmic reticulum | - | - | -
PAS_chr3_0357_ERNG_FLII_NG_Rot2p_complex ER Glycan trimming II | 2 H2O + PAS_chr3_0357_G2M9 -> 2 D-Glucose + PAS_chr3_0357_G1M9 | endoplasmic reticulum | - | - | -
PAS_chr3_0357_ERNG_FLIII_NG_Rot2p_complex ER Glycan trimming III | 2 H2O + PAS_chr3_0357_G1M9 -> 2 D-Glucose + PAS_chr3_0357_M9 | endoplasmic reticulum | - | - | -
PAS_chr3_0357_ERNG_FLIV_NG_Mns1p_complex ER demanosylation I | 2 H2O + PAS_chr3_0357_M9 -> 2 D-Mannose + PAS_chr3_0357_M8 | endoplasmic reticulum | - | - | -
PAS_chr3_0357_M8_COPII_TransM_ERGL1B_sec_Sec12p_Sar1p_Sec23p_Sec24p_Bet1p_Bos1p_complex Pre budding complex forming for soluble proteins | H2O + GTP + PAS_chr3_0357_M8 -> Phosphate + H+ + GDP + PAS_chr3_0357_M8_COP_coated | endoplasmic reticulum | - | - | -
PAS_chr3_0357_M8_COPII_TransM_ERGL1B_sec_Sec12p_Sar1p_Shl23p_Lst1p_Bet1p_Bos1p_complex Pre budding complex forming for soluble proteins | H2O + GTP + PAS_chr3_0357_M8 -> Phosphate + H+ + GDP + PAS_chr3_0357_M8_COP_coated | endoplasmic reticulum | - | - | -
PAS chr3 0357 M9 ERAD misfold sec Kar2p complex | 13 ATP + 13 H2O + PAS_chr3_0357_M9 -> 13 ADP + 13 Phosphate + 13 H+ + PAS_chr3_0357_M9_misf | endoplasmic reticulum | - | - | -
PAS chr3 0357 M9 ERAD2B | PAS_chr3_0357_M9_misf -> PAS_chr3_0357_M9_misf_G1 | endoplasmic reticulum | - | - | -
PAS_chr3_0357_M9_ER demanosylation_s_ERAD3A_sec_Mns1p_complex | 2 H2O + PAS_chr3_0357_M9_misf_G1 -> 2 D-Mannose + PAS_chr3_0357_M9_misf_G2 | endoplasmic reticulum | - | - | -
PAS_chr3_0357_M9_ERNG_FL_NG_Htm1p_Pdi1P complex ER demanosylation | 2 H2O + PAS_chr3_0357_M9_misf_G2 -> 2 D-Mannose + PAS_chr3_0357_M9_misf_G3 | endoplasmic reticulum | - | - | -
PAS chr3 0357 M9 GPImisfoldII | PAS_chr3_0357_M9_misf_G3 -> PAS_chr3_0357_M9_misf_G4 | endoplasmic reticulum | - | - | -
PAS_chr3_0357_M9_Survaliancecplx formation of misfoled protein_Yos9p_Hrd3p_Hrd1p_Usa1p_Der1p | PAS_chr3_0357_M9_misf_G4 -> PAS_chr3_0357_M9_misf_G5 | endoplasmic reticulum | - | - | -
PAS chr3 0357 M9 cycle accumulation | PAS_chr3_0357_M9_misf -> PAS_chr3_0357_M9_misf2 | endoplasmic reticulum | - | - | -
PAS chr3 0357 M9 cycle accumulation sec acc kar2p complex | 130 ATP + 130 H2O + PAS_chr3_0357_M9_misf2 -> 130 ADP + 130 Phosphate + 130 H+ + PAS_chr3_0357_M9_misfolding_acc | endoplasmic reticulum | - | - | -
PAS_chr3_0361 folding into c | PAS_chr3_0361_peptide -> PAS_chr3_0361_folding | cytoplasm | - | - | -
PAS_chr3_0361 Misfolding | PAS_chr3_0361_folding -> PAS_chr3_0361_misfolding | cytoplasm | - | - | -
PAS_chr3_0361 Misfolding | PAS_chr3_0361_misfolding -> PAS_chr3_0361_subunit | cytoplasm | - | - | -
r_PAS_chr3_0361_subunit_degradation | 284 H2O + 284 ATP + PAS_chr3_0361_subunit -> 284 H+ + 284 Phosphate + 7 L-Glutamine + 17 L-Glutamate + 284 ADP + 2 L-Methionine + 17 L-Serine + 14 L-Alanine + 15 L-Aspartate + 13 Glycine + 11 L-Asparagine + 5 L-Arginine + 5 L-Tryptophan + 10 L-Phenylalanine + 17 L-Lysine + 6 L-Tyrosine + 11 L-Threonine + 2 L-Cysteine + 22 L-Leucine + 8 L-Histidine + 14 L-Valine + 11 L-Proline + 13 L-Isoleucine | cytoplasm | - | - | -
PAS_chr3_0366 folding into c | PAS_chr3_0366_peptide -> PAS_chr3_0366_folding | cytoplasm | - | - | -
PAS_chr3_0366 Misfolding | PAS_chr3_0366_folding -> PAS_chr3_0366_misfolding | cytoplasm | - | - | -
PAS_chr3_0366 Misfolding | PAS_chr3_0366_misfolding -> PAS_chr3_0366_subunit | cytoplasm | - | - | -
r_PAS_chr3_0366_subunit_degradation | 500 H2O + 500 ATP + PAS_chr3_0366_subunit -> 500 H+ + 500 Phosphate + 20 L-Glutamine + 32 L-Glutamate + 500 ADP + 5 L-Methionine + 18 L-Serine + 19 L-Alanine + 26 L-Aspartate + 19 Glycine + 18 L-Asparagine + 17 L-Arginine + 6 L-Tryptophan + 18 L-Phenylalanine + 29 L-Lysine + 14 L-Tyrosine + 19 L-Threonine + 4 L-Cysteine + 38 L-Leucine + 9 L-Histidine + 25 L-Valine + 26 L-Proline + 24 L-Isoleucine | cytoplasm | - | - | -
PAS_chr3_0368_Post_translation_PSTA_sec_RAC_complex | PAS_chr3_0368_peptide -> PAS_chr3_0368_translocate_1 | cytoplasm | - | - | -
PAS_chr3_0368_Post_translation_PSTA_sec_Ssa1_Ydj1_Snl1_complex | H2O + ATP + PAS_chr3_0368_translocate_1 -> H+ + Phosphate + ADP + PAS_chr3_0368_translocate_2 | cytoplasm | - | - | -
PAS_chr3_0368_Post_translation_PSTA_sec_SEC61SEC63C_complex | PAS_chr3_0368_translocate_2 -> PAS_chr3_0368_translocate_3 | cytoplasm | - | - | -
PAS_chr3_0368_OG_EROG_Pmt2p_Pmt5p_Pmt1p_Pmt6p_Pmt4p_complex ER O-glycosylation | Dolichyl phosphate D-mannose + PAS_chr3_0368 -> Dolichyl phosphate + PAS_chr3_0368_OG_M1 | endoplasmic reticulum | - | - | -
PAS_chr3_0368_OG_M1_ERNG_NG_OSTC_complex ER N-glycosylation | 2 (Glc)3(GlcNAc)2(Man)9(PP-Dol)1 + PAS_chr3_0368_OG_M1 -> 2 Dolichyl phosphate + PAS_chr3_0368_OG_M1_G3M9 | endoplasmic reticulum | - | - | -
PAS_chr3_0368_OG_M1_ERNG_FLI_NG_Cwh41p_complex ER Glycan trimming I | 2 H2O + PAS_chr3_0368_OG_M1_G3M9 -> 2 D-Glucose + PAS_chr3_0368_OG_M1_G2M9 | endoplasmic reticulum | - | - | -
PAS_chr3_0368_OG_M1_ERNG_FLII_NG_Rot2p_complex ER Glycan trimming II | 2 H2O + PAS_chr3_0368_OG_M1_G2M9 -> 2 D-Glucose + PAS_chr3_0368_OG_M1_G1M9 | endoplasmic reticulum | - | - | -
PAS_chr3_0368_OG_M1_ERNG_FLIII_NG_Rot2p_complex ER Glycan trimming III | 2 H2O + PAS_chr3_0368_OG_M1_G1M9 -> 2 D-Glucose + PAS_chr3_0368_OG_M1_M9 | endoplasmic reticulum | - | - | -
PAS_chr3_0368_OG_M1_ERNG_FLIV_NG_Mns1p_complex ER demanosylation I | 2 H2O + PAS_chr3_0368_OG_M1_M9 -> 2 D-Mannose + PAS_chr3_0368_OG_M1_M8 | endoplasmic reticulum | - | - | -
PAS_chr3_0368_OG_M1_M8_COPII_TransM_ERGL1B_sec_Sec12p_Sar1p_Sec23p_Sec24p_Bet1p_Bos1p_complex Pre budding complex forming for soluble proteins | H2O + GTP + PAS_chr3_0368_OG_M1_M8 -> Phosphate + H+ + GDP + PAS_chr3_0368_OG_M1_M8_COP_coated | endoplasmic reticulum | - | - | -
PAS_chr3_0368_OG_M1_M8_COPII_TransM_ERGL1B_sec_Sec12p_Sar1p_Shl23p_Lst1p_Bet1p_Bos1p_complex Pre budding complex forming for soluble proteins | H2O + GTP + PAS_chr3_0368_OG_M1_M8 -> Phosphate + H+ + GDP + PAS_chr3_0368_OG_M1_M8_COP_coated | endoplasmic reticulum | - | - | -
PAS chr3 0368 OG M1 M9 ERAD misfold sec Kar2p complex | 30 ATP + 30 H2O + PAS_chr3_0368_OG_M1_M9 -> 30 ADP + 30 Phosphate + 30 H+ + PAS_chr3_0368_OG_M1_M9_misf | endoplasmic reticulum | - | - | -
PAS chr3 0368 OG M1 M9 ERAD2B | PAS_chr3_0368_OG_M1_M9_misf -> PAS_chr3_0368_OG_M1_M9_misf_G1 | endoplasmic reticulum | - | - | -
PAS_chr3_0368_OG_M1_M9_ER demanosylation_s_ERAD3A_sec_Mns1p_complex | 2 H2O + PAS_chr3_0368_OG_M1_M9_misf_G1 -> 2 D-Mannose + PAS_chr3_0368_OG_M1_M9_misf_G2 | endoplasmic reticulum | - | - | -
PAS_chr3_0368_OG_M1_M9_ERNG_FL_NG_Htm1p_Pdi1P complex ER demanosylation | 2 H2O + PAS_chr3_0368_OG_M1_M9_misf_G2 -> 2 D-Mannose + PAS_chr3_0368_OG_M1_M9_misf_G3 | endoplasmic reticulum | - | - | -
PAS chr3 0368 OG M1 M9 GPImisfoldII | PAS_chr3_0368_OG_M1_M9_misf_G3 -> PAS_chr3_0368_OG_M1_M9_misf_G4 | endoplasmic reticulum | - | - | -
PAS chr3 0368 OG M1 M9 sec Ubc6p Ubc7p Hrd1p Hrd3p Der1p complex | PAS_chr3_0368_OG_M1_M9_misf_G4 -> PAS_chr3_0368_OG_M1_M9_misf_G5 | endoplasmic reticulum | - | - | -
PAS chr3 0368 OG M1 M9 ERADM2 sec Ubc6p Ubc7p Doa10p complex | PAS_chr3_0368_OG_M1_M9_misf_G4 -> PAS_chr3_0368_OG_M1_M9_misf_G5 | endoplasmic reticulum | - | - | -
PAS chr3 0368 OG M1 M9 cycle accumulation | PAS_chr3_0368_OG_M1_M9_misf -> PAS_chr3_0368_OG_M1_M9_misf2 | endoplasmic reticulum | - | - | -
PAS chr3 0368 OG M1 M9 cycle accumulation sec acc kar2p complex | 300 ATP + 300 H2O + PAS_chr3_0368_OG_M1_M9_misf2 -> 300 ADP + 300 Phosphate + 300 H+ + PAS_chr3_0368_OG_M1_M9_misfolding_acc | endoplasmic reticulum | - | - | -
PAS_chr3_0369_Post_translation_PSTA_sec_RAC_complex | PAS_chr3_0369_peptide -> PAS_chr3_0369_translocate_1 | cytoplasm | - | - | -
PAS_chr3_0369_Post_translation_PSTA_sec_Ssa1_Ydj1_Snl1_complex | H2O + ATP + PAS_chr3_0369_translocate_1 -> H+ + Phosphate + ADP + PAS_chr3_0369_translocate_2 | cytoplasm | - | - | -
PAS_chr3_0369_Post_translation_PSTA_sec_SEC61SEC63C_complex | PAS_chr3_0369_translocate_2 -> PAS_chr3_0369_translocate_3 | cytoplasm | - | - | -
PAS_chr3_0371_Post_translation_PSTA_sec_RAC_complex | PAS_chr3_0371_peptide -> PAS_chr3_0371_translocate_1 | cytoplasm | - | - | -
PAS_chr3_0371_Post_translation_PSTA_sec_Ssa1_Ydj1_Snl1_complex | H2O + ATP + PAS_chr3_0371_translocate_1 -> H+ + Phosphate + ADP + PAS_chr3_0371_translocate_2 | cytoplasm | - | - | -
PAS_chr3_0371_Post_translation_PSTA_sec_SEC61SEC63C_complex | PAS_chr3_0371_translocate_2 -> PAS_chr3_0371_translocate_3 | cytoplasm | - | - | -
PAS_chr3_0371_ERNG_NG_OSTC_complex ER N-glycosylation | (Glc)3(GlcNAc)2(Man)9(PP-Dol)1 + PAS_chr3_0371 -> Dolichyl phosphate + PAS_chr3_0371_G3M9 | endoplasmic reticulum | - | - | -
PAS_chr3_0371_ERNG_FLI_NG_Cwh41p_complex ER Glycan trimming I | H2O + PAS_chr3_0371_G3M9 -> D-Glucose + PAS_chr3_0371_G2M9 | endoplasmic reticulum | - | - | -
PAS_chr3_0371_ERNG_FLII_NG_Rot2p_complex ER Glycan trimming II | H2O + PAS_chr3_0371_G2M9 -> D-Glucose + PAS_chr3_0371_G1M9 | endoplasmic reticulum | - | - | -
PAS_chr3_0371_ERNG_FLIII_NG_Rot2p_complex ER Glycan trimming III | H2O + PAS_chr3_0371_G1M9 -> D-Glucose + PAS_chr3_0371_M9 | endoplasmic reticulum | - | - | -
PAS_chr3_0371_ERNG_FLIV_NG_Mns1p_complex ER demanosylation I | H2O + PAS_chr3_0371_M9 -> D-Mannose + PAS_chr3_0371_M8 | endoplasmic reticulum | - | - | -
PAS_chr3_0371_M8_s_COPII_normal_ERGL1A_sec_Sec12p_Sar1p_Sec23p_Sec24p_Erv29p_Bet1p_Bos1p_complex Pre budding complex forming for soluble proteins | H2O + GTP + PAS_chr3_0371_M8 -> Phosphate + H+ + GDP + PAS_chr3_0371_M8_COP_coated | endoplasmic reticulum | - | - | -
PAS_chr3_0371_M8_s_COPII_normal_ERGL1A_sec_Sec12p_Sar1p_Shl23p_Lst1p_Erv29p_Bet1p_Bos1p_complex Pre budding complex forming for soluble proteins | H2O + GTP + PAS_chr3_0371_M8 -> Phosphate + H+ + GDP + PAS_chr3_0371_M8_COP_coated | endoplasmic reticulum | - | - | -
PAS chr3 0371 M9 ERAD misfold sec Kar2p complex | 10 ATP + 10 H2O + PAS_chr3_0371_M9 -> 10 ADP + 10 Phosphate + 10 H+ + PAS_chr3_0371_M9_misf | endoplasmic reticulum | - | - | -
PAS chr3 0371 M9 ERAD2B | PAS_chr3_0371_M9_misf -> PAS_chr3_0371_M9_misf_G1 | endoplasmic reticulum | - | - | -
PAS_chr3_0371_M9_ER demanosylation_s_ERAD3A_sec_Mns1p_complex | H2O + PAS_chr3_0371_M9_misf_G1 -> D-Mannose + PAS_chr3_0371_M9_misf_G2 | endoplasmic reticulum | - | - | -
PAS_chr3_0371_M9_ERNG_FL_NG_Htm1p_Pdi1P complex ER demanosylation | H2O + PAS_chr3_0371_M9_misf_G2 -> D-Mannose + PAS_chr3_0371_M9_misf_G3 | endoplasmic reticulum | - | - | -
PAS chr3 0371 M9 GPImisfoldII | PAS_chr3_0371_M9_misf_G3 -> PAS_chr3_0371_M9_misf_G4 | endoplasmic reticulum | - | - | -
PAS_chr3_0371_M9_Survaliancecplx formation of misfoled protein_Yos9p_Hrd3p_Hrd1p_Usa1p_Der1p | PAS_chr3_0371_M9_misf_G4 -> PAS_chr3_0371_M9_misf_G5 | endoplasmic reticulum | - | - | -
PAS chr3 0371 M9 cycle accumulation | PAS_chr3_0371_M9_misf -> PAS_chr3_0371_M9_misf2 | endoplasmic reticulum | - | - | -
PAS chr3 0371 M9 cycle accumulation sec acc kar2p complex | 100 ATP + 100 H2O + PAS_chr3_0371_M9_misf2 -> 100 ADP + 100 Phosphate + 100 H+ + PAS_chr3_0371_M9_misfolding_acc | endoplasmic reticulum | - | - | -
PAS_chr3_0376 folding into c | PAS_chr3_0376_peptide -> PAS_chr3_0376_folding | cytoplasm | - | - | -
PAS_chr3_0376 Misfolding | PAS_chr3_0376_folding -> PAS_chr3_0376_misfolding | cytoplasm | - | - | -
PAS_chr3_0376 Misfolding | PAS_chr3_0376_misfolding -> PAS_chr3_0376_subunit | cytoplasm | - | - | -
r_PAS_chr3_0376_subunit_degradation | 848 H2O + 848 ATP + PAS_chr3_0376_subunit -> 848 H+ + 848 Phosphate + 15 L-Glutamine + 66 L-Glutamate + 848 ADP + 12 L-Methionine + 37 L-Serine + 39 L-Alanine + 47 L-Aspartate + 41 Glycine + 17 L-Asparagine + 37 L-Arginine + 6 L-Tryptophan + 35 L-Phenylalanine + 55 L-Lysine + 16 L-Tyrosine + 37 L-Threonine + 10 L-Cysteine + 54 L-Leucine + 12 L-Histidine + 37 L-Valine + 30 L-Proline + 51 L-Isoleucine | cytoplasm | - | - | -
PAS_chr3_0377 folding into c | PAS_chr3_0377_peptide -> PAS_chr3_0377_folding | cytoplasm | - | - | -
PAS_chr3_0377 Misfolding | PAS_chr3_0377_folding -> PAS_chr3_0377_misfolding | cytoplasm | - | - | -
PAS_chr3_0377 Misfolding | PAS_chr3_0377_misfolding -> PAS_chr3_0377_subunit | cytoplasm | - | - | -
r_PAS_chr3_0377_subunit_degradation | 531 H2O + 531 ATP + PAS_chr3_0377_subunit -> 531 H+ + 531 Phosphate + 15 L-Glutamine + 27 L-Glutamate + 531 ADP + 2 L-Methionine + 22 L-Serine + 35 L-Alanine + 25 L-Aspartate + 34 Glycine + 23 L-Asparagine + 22 L-Arginine + 7 L-Tryptophan + 14 L-Phenylalanine + 27 L-Lysine + 18 L-Tyrosine + 25 L-Threonine + 34 L-Leucine + 6 L-Histidine + 33 L-Valine + 16 L-Proline + 25 L-Isoleucine | cytoplasm | - | - | -
PAS_chr3_0381 folding into c | PAS_chr3_0381_peptide -> PAS_chr3_0381_folding | cytoplasm | - | - | -
PAS_chr3_0381 Misfolding | PAS_chr3_0381_folding -> PAS_chr3_0381_misfolding | cytoplasm | - | - | -
PAS_chr3_0381 Misfolding | PAS_chr3_0381_misfolding -> PAS_chr3_0381_subunit | cytoplasm | - | - | -
r_PAS_chr3_0381_subunit_degradation | 341 H2O + 341 ATP + PAS_chr3_0381_subunit -> 341 H+ + 341 Phosphate + 13 L-Glutamine + 17 L-Glutamate + 341 ADP + 6 L-Methionine + 13 L-Serine + 20 L-Alanine + 18 L-Aspartate + 27 Glycine + 6 L-Asparagine + 13 L-Arginine + 3 L-Tryptophan + 11 L-Phenylalanine + 19 L-Lysine + 8 L-Tyrosine + 18 L-Threonine + 2 L-Cysteine + 24 L-Leucine + 6 L-Histidine + 13 L-Valine + 6 L-Proline + 21 L-Isoleucine | cytoplasm | - | - | -
PAS_chr3_0386_Post_translation_PSTA_sec_RAC_complex | PAS_chr3_0386_peptide -> PAS_chr3_0386_translocate_1 | cytoplasm | - | - | -
PAS_chr3_0386_Post_translation_PSTA_sec_Ssa1_Ydj1_Snl1_complex | H2O + ATP + PAS_chr3_0386_translocate_1 -> H+ + Phosphate + ADP + PAS_chr3_0386_translocate_2 | cytoplasm | - | - | -
PAS_chr3_0386_Post_translation_PSTA_sec_SEC61SEC63C_complex | PAS_chr3_0386_translocate_2 -> PAS_chr3_0386_translocate_3 | cytoplasm | - | - | -
PAS_chr3_0388 folding into c | PAS_chr3_0388_peptide -> PAS_chr3_0388_folding | cytoplasm | - | - | -
PAS_chr3_0388 Misfolding | PAS_chr3_0388_folding -> PAS_chr3_0388_misfolding | cytoplasm | - | - | -
PAS_chr3_0388 Misfolding | PAS_chr3_0388_misfolding -> PAS_chr3_0388_subunit | cytoplasm | - | - | -
r_PAS_chr3_0388_subunit_degradation | 483 H2O + 483 ATP + PAS_chr3_0388_subunit -> 483 H+ + 483 Phosphate + 7 L-Glutamine + 28 L-Glutamate + 483 ADP + 5 L-Methionine + 16 L-Serine + 27 L-Alanine + 20 L-Aspartate + 25 Glycine + 21 L-Asparagine + 18 L-Arginine + 3 L-Tryptophan + 11 L-Phenylalanine + 22 L-Lysine + 13 L-Tyrosine + 31 L-Threonine + 10 L-Cysteine + 28 L-Leucine + 11 L-Histidine + 31 L-Valine + 24 L-Proline + 22 L-Isoleucine | cytoplasm | - | - | -
PAS_chr3_0399 folding into c | PAS_chr3_0399_peptide -> PAS_chr3_0399_folding | cytoplasm | - | - | -
PAS_chr3_0399 Misfolding | PAS_chr3_0399_folding -> PAS_chr3_0399_misfolding | cytoplasm | - | - | -
PAS_chr3_0399 Misfolding | PAS_chr3_0399_misfolding -> PAS_chr3_0399_subunit | cytoplasm | - | - | -
r_PAS_chr3_0399_subunit_degradation | 635 H2O + 635 ATP + PAS_chr3_0399_subunit -> 635 H+ + 635 Phosphate + 22 L-Glutamine + 26 L-Glutamate + 635 ADP + 8 L-Methionine + 42 L-Serine + 27 L-Alanine + 39 L-Aspartate + 26 Glycine + 17 L-Asparagine + 19 L-Arginine + 3 L-Tryptophan + 19 L-Phenylalanine + 25 L-Lysine + 15 L-Tyrosine + 36 L-Threonine + 12 L-Cysteine + 51 L-Leucine + 15 L-Histidine + 26 L-Valine + 27 L-Proline + 35 L-Isoleucine | cytoplasm | - | - | -
PAS_chr3_0403 folding into c | PAS_chr3_0403_peptide -> PAS_chr3_0403_folding | cytoplasm | - | - | -
PAS_chr3_0403 Misfolding | PAS_chr3_0403_folding -> PAS_chr3_0403_misfolding | cytoplasm | - | - | -
PAS_chr3_0403 Misfolding | PAS_chr3_0403_misfolding -> PAS_chr3_0403_subunit | cytoplasm | - | - | -
r_PAS_chr3_0403_subunit_degradation | 873 H2O + 873 ATP + PAS_chr3_0403_subunit -> 873 H+ + 873 Phosphate + 14 L-Glutamine + 48 L-Glutamate + 873 ADP + 10 L-Methionine + 44 L-Serine + 58 L-Alanine + 43 L-Aspartate + 60 Glycine + 18 L-Asparagine + 35 L-Arginine + 13 L-Tryptophan + 25 L-Phenylalanine + 38 L-Lysine + 26 L-Tyrosine + 35 L-Threonine + 7 L-Cysteine + 49 L-Leucine + 17 L-Histidine + 59 L-Valine + 34 L-Proline + 40 L-Isoleucine | cytoplasm | - | - | -
PAS_chr3_0406 folding into c | PAS_chr3_0406_peptide -> PAS_chr3_0406_folding | cytoplasm | - | - | -
PAS_chr3_0406 Misfolding | PAS_chr3_0406_folding -> PAS_chr3_0406_misfolding | cytoplasm | - | - | -
PAS_chr3_0406 Misfolding | PAS_chr3_0406_misfolding -> PAS_chr3_0406_subunit | cytoplasm | - | - | -
r_PAS_chr3_0406_subunit_degradation | 447 H2O + 447 ATP + PAS_chr3_0406_subunit -> 447 H+ + 447 Phosphate + 9 L-Glutamine + 25 L-Glutamate + 447 ADP + 10 L-Methionine + 26 L-Serine + 19 L-Alanine + 19 L-Aspartate + 36 Glycine + 14 L-Asparagine + 18 L-Arginine + 5 L-Tryptophan + 19 L-Phenylalanine + 18 L-Lysine + 15 L-Tyrosine + 19 L-Threonine + 3 L-Cysteine + 24 L-Leucine + 7 L-Histidine + 22 L-Valine + 16 L-Proline + 21 L-Isoleucine | cytoplasm | - | - | -
PAS_chr3_0409_Post_translation_PSTA_sec_RAC_complex | PAS_chr3_0409_peptide -> PAS_chr3_0409_translocate_1 | cytoplasm | - | - | -
PAS_chr3_0409_Post_translation_PSTA_sec_Ssa1_Ydj1_Snl1_complex | H2O + ATP + PAS_chr3_0409_translocate_1 -> H+ + Phosphate + ADP + PAS_chr3_0409_translocate_2 | cytoplasm | - | - | -
PAS_chr3_0409_Post_translation_PSTA_sec_SEC61SEC63C_complex | PAS_chr3_0409_translocate_2 -> PAS_chr3_0409_translocate_3 | cytoplasm | - | - | -
PAS_chr3_0409_OG_EROG_Pmt2p_Pmt5p_Pmt1p_Pmt6p_Pmt4p_complex ER O-glycosylation | 2 Dolichyl phosphate D-mannose + PAS_chr3_0409 -> 2 Dolichyl phosphate + PAS_chr3_0409_OG_M1 | endoplasmic reticulum | - | - | -
PAS chr3 0409 OG M1 ERAD misfold sec Kar2p complex | 22 ATP + 22 H2O + PAS_chr3_0409_OG_M1 -> 22 ADP + 22 Phosphate + 22 H+ + PAS_chr3_0409_OG_M1_misf | endoplasmic reticulum | - | - | -
PAS chr3 0409 OG M1 ERAD2B | PAS_chr3_0409_OG_M1_misf -> PAS_chr3_0409_OG_M1_misf_G1 | endoplasmic reticulum | - | - | -
PAS_chr3_0409_OG_M1_ER no real function3 | PAS_chr3_0409_OG_M1_misf_G1 -> PAS_chr3_0409_OG_M1_misf_G2 | endoplasmic reticulum | - | - | -
PAS_chr3_0409_OG_M1_ER no real function4 | PAS_chr3_0409_OG_M1_misf_G2 -> PAS_chr3_0409_OG_M1_misf_G3 | endoplasmic reticulum | - | - | -
PAS chr3 0409 OG M1 GPImisfoldII | PAS_chr3_0409_OG_M1_misf_G3 -> PAS_chr3_0409_OG_M1_misf_G4 | endoplasmic reticulum | - | - | -
PAS_chr3_0409_OG_M1_Survaliancecplx formation of misfoled protein_Yos9p_Hrd3p_Hrd1p_Usa1p_Der1p | PAS_chr3_0409_OG_M1_misf_G4 -> PAS_chr3_0409_OG_M1_misf_G5 | endoplasmic reticulum | - | - | -
PAS chr3 0409 OG M1 cycle accumulation | PAS_chr3_0409_OG_M1_misf -> PAS_chr3_0409_OG_M1_misf2 | endoplasmic reticulum | - | - | -
PAS chr3 0409 OG M1 cycle accumulation sec acc kar2p complex | 220 ATP + 220 H2O + PAS_chr3_0409_OG_M1_misf2 -> 220 ADP + 220 Phosphate + 220 H+ + PAS_chr3_0409_OG_M1_misfolding_acc | endoplasmic reticulum | - | - | -
PAS_chr3_0409_OG_M1_COPII_TransM_ERGL1B_sec_Sec12p_Sar1p_Sec23p_Sec24p_Bet1p_Bos1p_complex Pre budding complex forming for soluble proteins | H2O + GTP + PAS_chr3_0409_OG_M1 -> Phosphate + H+ + GDP + PAS_chr3_0409_OG_M1_COP_coated | endoplasmic reticulum | - | - | -
PAS_chr3_0409_OG_M1_COPII_TransM_ERGL1B_sec_Sec12p_Sar1p_Shl23p_Lst1p_Bet1p_Bos1p_complex Pre budding complex forming for soluble proteins | H2O + GTP + PAS_chr3_0409_OG_M1 -> Phosphate + H+ + GDP + PAS_chr3_0409_OG_M1_COP_coated | endoplasmic reticulum | - | - | -
PAS_chr3_0410 folding into c | PAS_chr3_0410_peptide -> PAS_chr3_0410_folding | cytoplasm | - | - | -